One subsystem of AGORA2 Staphylococcus aureus M0329, a genome-scale metabolic model of Staphylococcus aureus M0329, version 2.01: 11 reactions and 11 genes.

1. 3-deoxy-D-arabino-heptulosonate 7-phosphate synthetase, EC 4.1.2.15
   D-Erythrose 4-phosphate + H2O + Phosphoenolpyruvate → 2-Dehydro-3-deoxy-D-arabino-heptonate 7-phosphate + phosphate  (cytosol)
   Genes: unknown gene and SYI_RS12960 and unknown gene
   MetaNetX MNXR1486

2. 3-dehydroquinate synthase, EC 4.2.3.4
   2-Dehydro-3-deoxy-D-arabino-heptonate 7-phosphate → 3-Dehydroquinate + phosphate  (cytosol)
   Genes: SYI_RS11650
   MetaNetX MNXR1594

3. 3-dehydroquinate dehydratase, irreversible, EC 4.2.1.10
   3-Dehydroquinate → 3-Dehydroshikimate + H2O  (cytosol)
   Genes: SYI_RS08315
   MetaNetX MNXR55233

4. shikimate dehydrogenase, EC 1.1.1.25
   3-Dehydroshikimate + H+ + NADPH ⇌ NADP+ + Shikimate  (cytosol)
   Genes: SYI_RS12285
   MetaNetX MNXR55917

5. shikimate kinase, EC 2.7.1.71
   ATP + Shikimate → ADP + H+ + Shikimate 5-phosphate  (cytosol)
   Genes: 1157022.3.1526_1.peg
   MetaNetX MNXR4842

6. 3-phosphoshikimate 1-carboxyvinyltransferase, EC 2.5.1.19
   Phosphoenolpyruvate + Shikimate 5-phosphate ⇌ 5-O-(1-Carboxyvinyl)-3-phosphoshikimate + phosphate  (cytosol)
   Genes: 1157022.3.1449_6.peg
   MetaNetX MNXR4464

7. chorismate synthase, EC 4.2.3.5
   5-O-(1-Carboxyvinyl)-3-phosphoshikimate → chorismate + phosphate  (cytosol)
   Genes: 1157022.3.1451.peg
   MetaNetX MNXR1160

8. chorismate mutase, EC 5.4.99.5
   chorismate → Prephenate  (cytosol)
   Genes: 1157022.3.1720_10.peg
   MetaNetX MNXR1159

9. L-arogenate:2-oxoglutarate aminotransferase, EC 2.6.1.57
   L-Arogenate + Oxaloacetate ⇌ L-aspartate + Prephenate  (cytosol)
   Genes: 1157022.3.1917_21.peg or 1157022.3.667_17.peg
   MetaNetX MNXR8691

10. prephenate dehydratase, EC 4.2.1.51
   H+ + Prephenate → CO2 + H2O + keto-phenylpyruvate  (cytosol)
   Genes: 1157022.3.1896_13.peg
   MetaNetX MNXR4404

11. Phenylalanine Transaminase, EC 2.6.1.1, 2.6.1.42, 2.6.1.5, 2.6.1.57, 2.6.1.58, 2.6.1.9
   2-Oxoglutarate + L-phenylalanine ⇌ L-glutamate + keto-phenylpyruvate  (cytosol)
   Genes: 1157022.3.1917_21.peg or 1157022.3.667_17.peg
   Rhea 25155; KEGG R00694; MetaNetX MNXR102631

Subsystem: Phenylalanine metabolism